tetrapyrrole biosynthesis I (from glutamate) in Ectocarpus
Subsystem of phaeogem Ectocarpus sp6 SP, a genome-scale metabolic model of Ectocarpus. It holds 6 reactions and 16 genes.

- a tRNAglu + L-glutamate + ATP -> an L-glutamyl-[tRNAGlu] + diphosphate + AMP in the cytosol. Glutamate--tRNA ligase, encoded by (Ecto_sp6_S_contig167_4731_1) or (Ecto_sp6_S_contig52_13786_1) or (Ecto_sp6_S_contig10_451_1) or (Ecto_sp6_S_contig27_8207_1) or (Ecto_sp6_S_contig31_9532_1) or (Ecto_sp6_S_contig299_8753_1 and Ecto_sp6_S_contig5_13129_1) or (Ecto_sp6_S_contig1_47_1).
- NADPH + H+ + an L-glutamyl-[tRNAGlu] -> (S)-4-amino-5-oxopentanoate + NADP+ + a tRNAglu in the cytosol. GLUTRNAREDUCT-RXN, encoded by Ecto_sp6_S_contig61_14936_1.
- (S)-4-amino-5-oxopentanoate -> 5-aminolevulinate in the cytosol. (S)-4-Amino-5-oxopentanoate 4,5-aminomutase, encoded by Ecto_sp6_S_contig22_6794_1.
- 2 5-aminolevulinate -> H+ + 2 H2O + porphobilinogen in the cytosol. 5-Aminolevulinate hydro-lyase(adding 5-aminolevulinate and, encoded by (Ecto_sp6_S_contig14_3479_1) or (Ecto_sp6_S_contig12_2172_1) or (Ecto_sp6_S_contig47_12806_1) or (Ecto_sp6_S_contig118_1871_1 and Ecto_sp6_S_contig47_12806_1).
- 4 porphobilinogen + H2O -> preuroporphyrinogen + 4 ammonium in the cytosol. Porphobilinogen ammonia-lyase (polymerizing), encoded by Ecto_sp6_S_contig42_12086_1.
- preuroporphyrinogen -> uroporphyrinogen-III + H2O in the cytosol. Hydroxymethylbilane hydro-lyase(cyclizing), encoded by Ecto_sp6_S_contig20_6266_1.